One subsystem of AGORA 1.03 Streptococcus sanguinis SK36, a genome-scale metabolic model of Streptococcus sanguinis SK36: 7 reactions and 1 gene.

reaction | equation | compartment | EC | gene rule | PMID
1-deoxy-D-xylulose 5-phosphate synthase | Glyceraldehyde 3-phosphate + proton + pyruvate => carbon dioxide + 1-deoxy-D-xylulose 5-phosphate | cytosol | 2.2.1.7 | - | -
1-deoxy-D-xylulose reductoisomerase | 1-deoxy-D-xylulose 5-phosphate + proton + Nicotinamide adenine dinucleotide phosphate - reduced => 2-C-methyl-D-erythritol 4-phosphate + Nicotinamide adenine dinucleotide phosphate | cytosol | 1.1.1.267 | - | -
2-C-methyl-D-erythritol 4-phosphate cytidylyltransferase | 2-C-methyl-D-erythritol 4-phosphate + CTP + proton => 4-(cytidine 5-diphospho)-2-C-methyl-D-erythritol + Diphosphate | cytosol | 2.7.7.60 | g.1182.peg.1104 | -
4-(cytidine 5-diphospho)-2-C-methyl-D-erythritol kinase | 4-(cytidine 5-diphospho)-2-C-methyl-D-erythritol + ATP => 2-phospho-4-(cytidine 5-diphospho)-2-C-methyl-D-erythritol + ADP + proton | cytosol | 2.7.1.148 | - | -
2-C-methyl-D-erythritol 2,4-cyclodiphosphate synthase | 2-phospho-4-(cytidine 5-diphospho)-2-C-methyl-D-erythritol => 2-C-methyl-D-erythritol 2,4-cyclodiphosphate + CMP | cytosol | 4.6.1.12 | - | -
2C-methyl-D-erythritol 2,4 cyclodiphosphate dehydratase | 2-C-methyl-D-erythritol 2,4-cyclodiphosphate + Nicotinamide adenine dinucleotide - reduced => 1-hydroxy-2-methyl-2-(E)-butenyl 4-diphosphate + Water + Nicotinamide adenine dinucleotide | cytosol | - | - | -
1-hydroxy-2-methyl-2-(E)-butenyl 4-diphosphate reductase (dmpp) | 1-hydroxy-2-methyl-2-(E)-butenyl 4-diphosphate + proton + Nicotinamide adenine dinucleotide - reduced => Dimethylallyl diphosphate + Water + Nicotinamide adenine dinucleotide | cytosol | 1.17.1.2 | - | -

Subsystem: Terpenoid backbone biosynthesis